AGORA2 Streptococcus pneumoniae 3063 00: Vitamin B6 metabolism
Organism: Streptococcus pneumoniae 3063 00
4 reactions and 5 genes.

1. 4-Hydroxy-L-threonine synthase, EC 4.2.3.1
   H2O + O-Phospho-4-hydroxy-L-threonine -> 4-Hydroxy-L-threonine + phosphate  (cytosol)
   Genes: SPAR135_RS12645

2. Erythrose 4-phosphate dehydrogenase, EC 1.2.1.72
   D-Erythrose 4-phosphate + H2O + NAD+ <-> 4-Phospho-D-erythronate + 2 H+ + NADH  (cytosol)
   Genes: 760876.3.1915.peg

3. Pyridoxine biosynthesis glutamine amidotransferase, EC 2.4.2.-
   Glyceraldehyde 3-phosphate + L-glutamine + D-ribulose 5-phosphate(2-) -> L-glutamate + 3 H2O + H+ + phosphate + Pyridoxal 5-phosphate  (cytosol)
   Genes: SPAR135_RS09700 or SPAR135_RS09705

4. Pyridoxal Kinase, EC 2.7.1.35
   ATP + Pyridoxal -> ADP + H+ + Pyridoxal 5-phosphate  (cytosol)
   Genes: 760876.3.1501_12.peg